One subsystem of Path2Models BMID000000142680, a genome-scale metabolic model of Candidatus Kinetoplastibacterium blastocrithidii TCC012E: 31 reactions and 19 genes.
The model assigns no subsystems; reactions are grouped by the KEGG pathway of their KEGG reaction, so a group may be only a fragment of its pathway. Arrows are two-way because the pipeline did not curate directions.

- H2O + D-glyceraldehyde 3-phosphate + L-tryptophan zwitterion <=> L-serine + (1S,2R)-1-C-(indol-3-yl)glycerol 3-phosphate(2-) in the intracellular. L-serine hydro-lyase [adding 1-C-(indol-3-yl)glycerol 3-phosphate; L-tryptophan and glyceraldehyde-3-phosphate-forming] (EC 4.2.1.20), encoded by BCUE_0742 or BCUE_0743.
- indole + D-glyceraldehyde 3-phosphate <=> (1S,2R)-1-C-(indol-3-yl)glycerol 3-phosphate(2-) in the intracellular. (1S,2R)-1-C-(indol-3-yl)glycerol 3-phosphate D-glyceraldehyde-3-phosphate-lyase (EC 4.1.2.8, 4.2.1.20), encoded by BCUE_0742.
- H(+) + 1-(2-carboxylatophenylamino)-1-deoxy-D-ribulose 5-phosphate(3-) <=> CO(2) + H2O + (1S,2R)-1-C-(indol-3-yl)glycerol 3-phosphate(2-) in the intracellular. 1-(2-Carboxyphenylamino)-1-deoxy-D-ribulose-5-phosphate carboxy-lyase(cyclizing) (EC 4.1.1.48), encoded by BCUE_0249.
- H(+) + prephenate <=> CO(2) + H2O + keto-phenylpyruvate in the intracellular. prephenate hydro-lyase (decarboxylating; phenylpyruvate-forming) (EC 1.3.1.12, 4.2.1.51, 4.2.1.91), encoded by BCUE_0691.
- H(+) + L-arogenate(1-) <=> CO(2) + H2O + L-phenylalanine in the intracellular. L-arogenate hydro-lyase (decarboxylating; L-phenylalanine-forming) (EC 4.2.1.51, 4.2.1.91), encoded by BCUE_0691.
- prephenate + NAD(+) <=> NADH(2-) + CO(2) + 3-(4-hydroxyphenyl)pyruvate in the intracellular. Prephenate:NAD+ oxidoreductase(decarboxylating) (EC 1.3.1.12, 1.3.1.43, 1.3.1.52), encoded by BCUE_0689.
- 2-oxoglutarate + L-tyrosine zwitterion <=> 3-(4-hydroxyphenyl)pyruvate + L-glutamate in the intracellular. L-tyrosine:2-oxoglutarate aminotransferase (EC 2.6.1.1, 2.6.1.5, 2.6.1.57, 2.6.1.9), encoded by BCUE_0231 or BCUE_0690 or BCUE_0479.
- CO(2) + 3-(4-hydroxyphenyl)pyruvate + NADPH <=> NADP(+) + prephenate in the intracellular. Prephenate:NADP+ oxidoreductase(decarboxylating) (EC 1.3.1.13, 1.3.1.43), encoded by BCUE_0689.
- H(+) + NADPH + 3-Dehydroshikimate <=> NADP(+) + shikimate in the intracellular. Shikimate:NADP+ 3-oxidoreductase (EC 1.1.1.25, 1.1.1.282), encoded by BCUE_0042.
- H(+) + 3-phosphoshikimate + ADP <=> ATP + shikimate in the intracellular. ATP:shikimate 3-phosphotransferase (EC 2.7.1.71), encoded by BCUE_0145.
- 3-Dehydroshikimate + pyrroloquinoline quinol(3-) <=> pyrroloquinoline quinone + shikimate in the intracellular. Shikimate:pyrroloquinoline-quinone 3-oxidoreductase (EC 1.1.5.8, 1.1.99.25), encoded by BCUE_0042.
- H(+) + NADH(2-) + 3-Dehydroshikimate <=> shikimate + NAD(+) in the intracellular. shikimate:NAD+ 3-oxidoreductase (EC 1.1.1.-, 1.1.1.25, 1.1.1.282), encoded by BCUE_0042.
- H2O + NAD(+) + L-phenylalanine <=> H(+) + NADH(2-) + NH4(+) + keto-phenylpyruvate in the intracellular. L-phenylalanine:NAD+ oxidoreductase (deaminating) (EC 1.4.1.20, 1.4.1.9), encoded by BCUE_0231 or BCUE_0479 or BCUE_0690.
- H(+) + anthranilate + H2O + pyruvate <=> NH4(+) + chorismate(2-) in the intracellular. chorismate pyruvate-lyase (amino-accepting; anthranilate-forming) (EC 4.1.3.27), encoded by BCUE_0251 or BCUE_0253.
- chorismate(2-) + phosphate <=> 5-O-(1-carboxylatovinyl)-3-phosphonatoshikimate in the intracellular. 5-O-(1-Carboxyvinyl)-3-phosphoshikimate phosphate-lyase (chorismate-forming) (EC 4.2.3.5), encoded by BCUE_0450.
- 3-phosphoshikimate + phosphoenolpyruvate <=> 5-O-(1-carboxylatovinyl)-3-phosphonatoshikimate + phosphate in the intracellular. Phosphoenolpyruvate:3-phosphoshikimate 5-O-(1-carboxyvinyl)-transferase (EC 2.5.1.19), encoded by BCUE_0688.
- H(+) + anthranilate + pyruvate + L-glutamate <=> chorismate(2-) + L-glutamine zwitterion in the intracellular. Chorismate pyruvate-lyase (amino-accepting) (EC 4.1.3.27), encoded by BCUE_0251 or BCUE_0253.
- chorismate(2-) <=> prephenate in the intracellular. Chorismate pyruvatemutase (EC 5.4.99.5), encoded by BCUE_0691.
- oxaloacetate + L-arogenate(1-) <=> L-aspartate(1-) + prephenate in the intracellular. L-arogenate:2-oxoglutarate aminotransferase (EC 2.6.1.57, 2.6.1.78), encoded by BCUE_0479.
- 2-oxoglutarate + L-arogenate(1-) <=> prephenate + L-glutamate in the intracellular. L-arogenate:2-oxoglutarate aminotransferase (EC 2.6.1.79), encoded by BCUE_0479.
- 2-oxoglutarate + L-phenylalanine <=> keto-phenylpyruvate + L-glutamate in the intracellular. L-Phenylalanine:2-oxoglutarate aminotransferase (EC 2.6.1.1, 2.6.1.24, 2.6.1.42, 2.6.1.5, 2.6.1.57, 2.6.1.58, 2.6.1.60, 2.6.1.7, 2.6.1.9), encoded by BCUE_0479 or BCUE_0231 or BCUE_0690.
- H2O + dioxygen + L-phenylalanine <=> NH4(+) + keto-phenylpyruvate + hydrogen peroxide in the intracellular. L-Phenylalanine:oxygen oxidoreductase (deaminating) (EC 1.4.3.2), encoded by BCUE_0231 or BCUE_0479 or BCUE_0690.
- H(+) + H2O + dioxygen + L-tyrosine zwitterion <=> H(+) + NH4(+) + 3-(4-hydroxyphenyl)pyruvate + hydrogen peroxide in the intracellular. L-Tyrosine:oxygen oxidoreductase (deaminating) (EC 1.4.3.2), encoded by BCUE_0231 or BCUE_0479 or BCUE_0690.
- pyruvate + L-tyrosine zwitterion <=> 3-(4-hydroxyphenyl)pyruvate + L-alanine zwitterion in the intracellular. L-tyrosine:pyruvate aminotransferase (EC 2.6.1.58), encoded by BCUE_0231 or BCUE_0479 or BCUE_0690.
- pyruvate + L-phenylalanine <=> keto-phenylpyruvate + L-alanine zwitterion in the intracellular. L-phenylalanine:pyruvate aminotransferase (EC 2.6.1.58), encoded by BCUE_0231 or BCUE_0479 or BCUE_0690.
- H2O + L-tryptophan zwitterion <=> indole + L-serine in the intracellular. L-serine hydro-lyase (adding indole; L-tryptophan-forming) (EC 4.2.1.122, 4.2.1.20), encoded by BCUE_0743 or BCUE_0742.
- H2O + D-erythrose 4-phosphate(2-) + phosphoenolpyruvate <=> 7-phospho-2-dehydro-3-deoxy-D-arabino-heptonate + phosphate in the intracellular. Phosphoenolpyruvate:D-erythrose-4-phosphate C-(1-carboxyvinyl)transferase (phosphate hydrolysing, 2-carboxy-2-oxoethyl-forming) (EC 2.5.1.54, 4.1.2.15), encoded by BCUE_0609.
- (-)-3-dehydroquinate + phosphate <=> 7-phospho-2-dehydro-3-deoxy-D-arabino-heptonate in the intracellular. 2-Dehydro-3-deoxy-D-arabino-heptonate 7-phosphate phosphate-lyase (cyclyzing) (EC 4.2.3.4, 4.6.1.3), encoded by BCUE_0144.
- anthranilate + 5-phosphoribosyl diphosphate <=> diphosphate(3-) + N-(5-phosphonato-beta-D-ribosyl)anthranilate in the intracellular. N-(5-Phospho-D-ribosyl)anthranilate:pyrophosphate phosphoribosyl-transferase (EC 2.4.2.18), encoded by BCUE_0250.
- N-(5-phosphonato-beta-D-ribosyl)anthranilate <=> 1-(2-carboxylatophenylamino)-1-deoxy-D-ribulose 5-phosphate(3-) in the intracellular. N-(5-Phospho-beta-D-ribosyl)anthranilate ketol-isomerase (EC 5.3.1.24), encoded by BCUE_0456.
- H2O + 3-Dehydroshikimate <=> (-)-3-dehydroquinate in the intracellular. 3-Dehydroquinate hydro-lyase (EC 4.2.1.10), encoded by BCUE_0040.

Subsystem: Phenylalanine, tyrosine and tryptophan biosynthesis